A KEGG organism pathway
Organism: Spiroplasma mirum ATCC 29335 (Prokaryotes > Bacteria > Mycoplasmatota > Spiroplasma)
Projected from a reference pathway through KEGG orthologs, so not all of it need apply to this organism.

[Genes]
* secY (SMM_0293): preprotein translocase subunit SecY [K03076]
* secG (SMM_0106): preprotein translocase subunit SecG [K03075]
* secDF (SMM_0489): bifunctional preprotein translocase subunit SecD/SecF [K12257]
* yidC (SMM_1193): putative inner membrane protein translocase component YidC [K03217]
* secA (SMM_1016): preprotein translocase subunit SecA [K03070; EC 7.4.2.8]
* ffh (SMM_0830): signal recognition particle GTPase [K03106; EC 3.6.5.4]
* ftsY (SMM_0116): cell division protein FtsY [K03110]
* lpsA (SMM_0703): putative signal peptidase II [K03101; EC 3.4.23.36]

This pathway is Protein export - Spiroplasma mirum ATCC 29335.
KEGG pathway smir03060
Class: Genetic Information Processing > Folding, sorting and degradation
